One subsystem of CA2 (SystemsBioinformatics/pub-data), a genome-scale metabolic model of Pseudomonas putida KT2440: 3 reactions and 6 genes.
The model file names no subsystems; reactions are grouped by the subsystem or pathway that their identifiers have in BiGG, VMH, KEGG or MetaCyc, so a group may be only a fragment of its pathway.

- NAD+ + Choline → H+ + NADH + Betaine aldehyde in the cytosol. Choline dehydrogenase (EC 1.1.1.1), encoded by PP_0056 or PP_2049 or PP_5064. BioCyc: META:RXN-6021
MetaNetX (MNX) Equation: MNXR1151
KEGG Reaction: R08557
RHEA: 33051;33052;33053;33054
UniPathway Reaction: UCR08557;UER00587
- H2O + O2 + D-Alanine → Hydrogen peroxide + Ammonium + Pyruvate in the cytosol. D amino acid oxidase (EC 1.4.3.3), encoded by PP_0612. MetaNetX (MNX) Equation: MNXR82146
- L-Alanine + Reduced glutathione → Cys-Gly + 5 L Glutamyl L alanine in the cytosol. G glutamyltransferase (EC 2.3.2.2), encoded by PP_3535 or PP_4659. MetaNetX (MNX) Equation: MNXR83076

Genes: PP_0056, PP_2049, PP_5064, PP_0612, PP_3535, PP_4659

Subsystem: Other Amino Acid Metabolism